One subsystem of GFM_TBepimetabat4163_SEED_model (celawson87/reverseEcology), a genome-scale metabolic model of an organism or community that the file does not name: 5 reactions and 4 genes.
The model file names no subsystems; reactions are grouped by the subsystem or pathway that their identifiers have in BiGG, VMH, KEGG or MetaCyc, so a group may be only a fragment of its pathway.

1. Uroporphyrinogen I carboxy-lyase, EC 4.1.1.37
   4 H+ + UroporphyrinogenI ⇌ CoproporphyrinogenI + 4 CO2  (cytosol_0)
   Genes: kb|g.236066.CDS.331

2. (S)-4-Amino-5-oxopentanoate 4,5-aminomutase, EC 5.4.3.8
   5-Aminolevulinate ⇌ L-Glutamate1-semialdehyde  (cytosol_0)
   Genes: kb|g.236066.CDS.425

3. L-glutamate-semialdehyde: NADP+, EC 1.2.1.70
   H+ + L-Glutamyl-tRNA-Glu + NADPH ⇌ NADP + tRNA-Glu + L-Glutamate1-semialdehyde  (cytosol_0)
   Genes: kb|g.236066.CDS.555

4. Uroporphyrinogen-III carboxy-lyase, EC 4.1.1.37
   UroporphyrinogenIII + 4 H+ ⇌ CoproporphyrinogenIII + 4 CO2  (cytosol_0)
   Genes: kb|g.236066.CDS.331

5. Coproporphyrinogen:oxygen oxidoreductase(decarboxylating), EC 1.3.3.3
   2 H+ + CoproporphyrinogenIII + O2 ⇌ 2 H2O + 2 CO2 + ProtoporphyrinogenIX  (cytosol_0)
   Genes: kb|g.236066.CDS.223

Genes: kb|g.236066.CDS.331, kb|g.236066.CDS.425, kb|g.236066.CDS.555, kb|g.236066.CDS.223

Subsystem: Porphyrin and chlorophyll metabolism